1196186.3 (emmamglass/PATHGENN): Peptidoglycan biosynthesis
Organism: Listeria monocytogenes serotype 1/2a str. 08-7669
8 reactions and 10 genes.
The model file names no subsystems; reactions are grouped by the subsystem or pathway that their identifiers have in BiGG, VMH, KEGG or MetaCyc, so a group may be only a fragment of its pathway.
The model names genes by KEGG entries, such as lmo:lmo2017. These are probably homologs, not this organism's own genes.

- Bactoprenyl diphosphate + H2O -> Undecaprenylphosphate + Phosphate + 2 H+ in the cytosol. Undecaprenyl-diphosphate phosphohydrolase (EC 3.6.1.27), encoded by lmo:lmo2017 or lmn:LM5578_1770.
- UDPMurAc(oyl-L-Ala-D-gamma-Glu-L-Lys-D-Ala-D-Ala) + Undecaprenylphosphate <-> MurAc(oyl-L-Ala-D-gamma-Glu-L-Lys-D-Ala-D-Ala)-diphospho- undecaprenol + UMP in the cytosol. Udpmurac(Oyl-L-Ala-D-Gamma-Glu-L-Lys-D-Ala-D-Ala):Undecaprenyl-Phosphate Phospho-N-Acetylmuramoyl-Pentapeptide-Transferase (EC 2.7.8.13), encoded by lmo:lmo2037.
- Undecaprenylphosphate + UDP-N-acetylmuramoyl-L-alanyl-D-glutamyl-6-carboxy-L-lysyl-D-alanyl- D-alanine <-> UMP + Undecaprenyl-diphospho-N-acetylmuramoyl-L-alanyl-D-glutamyl-meso-2-6-diaminopimeloyl-D-alanyl-D-alanine in the cytosol. Udp-N-Acetylmuramoyl-L-Alanyl-Gamma-D-Glutamyl-Meso-2,6-Diaminopimeloyl-D-Alanyl-D-Alanine:Undecaprenyl-Phosphate Phospho-N-Acetylmuramoyl-Pentapeptide-Transferase (EC 2.7.8.13), encoded by lmo:lmo2037.
- Undecaprenyl-diphospho-N-acetylmuramoyl-L-alanyl-D-glutamyl-meso-2-6-diaminopimeloyl-D-alanyl-D-alanine + UDP-N-acetylglucosamine <-> Undecaprenyl-diphospho-N-acetylmuramoyl--N-acetylglucosamine-L-ala-D-glu-meso-2-6-diaminopimeloyl-D-ala-D-ala + UDP in the cytosol. Udp-N-Acetyl-D-Glucosamine:Undecaprenyl-Diphospho-N-Acetylmuramoyl-L-Alanyl-Gamma-D-Glutamyl-Meso-2,6-Diaminopimeloyl-D-Alanyl-D-Alanine 4-Beta-N-Acetylglucosaminlytransferase (EC 2.4.1.227), encoded by lxy:O159_16300 or lmn:LM5578_2238.
- MurAc(oyl-L-Ala-D-gamma-Glu-L-Lys-D-Ala-D-Ala)-diphospho- undecaprenol + UDP-N-acetylglucosamine <-> Undecaprenyl-diphospho-N-acetylmuramoyl-(N-acetylglucosamine)-L-alanyl-gamma-D-glutamyl-L-lysyl-D-alanyl-D-alanine + UDP in the cytosol. Udp-N-Acetyl-D-Glucosamine:N-Acetyl-Alpha-D-Muramyl(Oyl-L-Ala-Gamma-D-Glu-L-Lys-D-Ala-D-Ala)-Diphosphoundecaprenol 4-Beta-N-Acetylglucosaminlytransferase (EC 2.4.1.227), encoded by lxy:O159_16300 or lmn:LM5578_2238.
- UDP-N-acetylmuramoyl-L-alanyl-D-glutamyl-L-lysine + ATP + Ala-Ala <-> UDP-N-acetylmuramoyl-L-alanyl-D-glutamyl-L-lysyl-D-alanyl-D-alanine + ADP + Phosphate + H+ in the cytosol. Udp-N-Acetylmuramoyl-L-Alanyl-D-Glutamyl-L-Lysine:Alanyl-D-Alanine Ligase (Adp-Forming) (EC 6.3.2.10), encoded by lmn:LM5578_0935 or hmo:HM1_1592 or kim:G3T16_04170 or dsf:UWK_01734 or halk:CUU95_12670.
- ATP + L-Lysine + UDP-N-acetylmuramoyl-L-alanyl-D-glutamate -> UDP-N-acetylmuramoyl-L-alanyl-gamma-D-glutamyl-L-lysine + ADP + Phosphate + H+ in the cytosol. UDP-N-acetylmuramoyl-L-alanyl-D-glutamate:L-lysine ligase (EC 6.3.2.7), no gene assigned.
- UDP-N-acetylmuramoyl-L-alanyl-gamma-D-glutamyl-L-lysine + ATP + Ala-Ala -> UDPMurAc(oyl-L-Ala-D-gamma-Glu-L-Lys-D-Ala-D-Ala) + ADP + Phosphate + H+ in the cytosol. UDP-N-acetylmuramoyl-L-alanyl-D-glutamyl-L-lysine:alanyl-D-alanine (EC 6.3.2.10), no gene assigned.